One subsystem of 164 (SBRG/bigg_models), a genome-scale metabolic model of an organism or community that the file does not name: 298 reactions and 191 genes (part 1 of 2).

reaction | equation | compartment | EC | gene rule | PMID
1,2 diacylglycerol transport via flipping (periplasm to cytoplasm, n-C12:0) | 1,2-Diacyl-sn-glycerol (didodecanoyl, n-C12:0) [periplasm] => 1,2-Diacyl-sn-glycerol (didodecanoyl, n-C12:0) [cytosol] | several | - | - | -
1,2 diacylglycerol transport via flipping (periplasm to cytoplasm, n-C14:0) | 1,2-Diacyl-sn-glycerol (ditetradecanoyl, n-C14:0) [periplasm] => 1,2-Diacyl-sn-glycerol (ditetradecanoyl, n-C14:0) [cytosol] | several | - | - | -
1,2 diacylglycerol transport via flipping (periplasm to cytoplasm, n-C14:1) | 1,2-Diacyl-sn-glycerol (ditetradec-7-enoyl, n-C14:1) [periplasm] => 1,2-Diacyl-sn-glycerol (ditetradec-7-enoyl, n-C14:1) [cytosol] | several | - | - | -
1,2 diacylglycerol transport via flipping (periplasm to cytoplasm, n-C16:0) | 1,2-Diacyl-sn-glycerol (dihexadecanoyl, n-C16:0) [periplasm] => 1,2-Diacyl-sn-glycerol (dihexadecanoyl, n-C16:0) [cytosol] | several | - | - | -
1,2 diacylglycerol transport via flipping (periplasm to cytoplasm, n-C16:1) | 1,2-Diacyl-sn-glycerol (dihexadec-9-enoyl, n-C16:1) [periplasm] => 1,2-Diacyl-sn-glycerol (dihexadec-9-enoyl, n-C16:1) [cytosol] | several | - | - | -
1,2 diacylglycerol transport via flipping (periplasm to cytoplasm, n-C18:0) | 1,2-Diacyl-sn-glycerol (dioctadecanoyl, n-C18:0) [periplasm] => 1,2-Diacyl-sn-glycerol (dioctadecanoyl, n-C18:0) [cytosol] | several | - | - | -
1,2 diacylglycerol transport via flipping (periplasm to cytoplasm, n-C18:1) | 1,2-Diacyl-sn-glycerol (dioctadec-11-enoyl, n-C18:1) [periplasm] => 1,2-Diacyl-sn-glycerol (dioctadec-11-enoyl, n-C18:1) [cytosol] | several | - | - | -
(R)-Propane-1,2-diol facilitated transport (periplasm) | (R)-Propane-1,2-diol [periplasm] <=> (R)-Propane-1,2-diol [cytosol] | several | - | - | -
(S)-Propane-1,2-diol facilitated transport (periplasm) | (S)-Propane-1,2-diol [periplasm] <=> (S)-Propane-1,2-diol [cytosol] | several | - | - | -
1,4-alpha-D-glucan transport via ABC system (periplasm) | 1,4-alpha-D-glucan [periplasm] + H2O [cytosol] + ATP [cytosol] => H+ [cytosol] + ADP [cytosol] + 1,4-alpha-D-glucan [cytosol] + Phosphate [cytosol] | several | - | SFxv_4547 and SFxv_4548 and SFxv_4549 and SFxv_4546 | -
2,3-diaminopropionate transport in via proton symport | 2,3-diaminopropionate [periplasm] + H+ [periplasm] => H+ [cytosol] + 2,3-diaminopropionate [cytosol] | several | - | - | -
2-Acyl-sn-glycero-3-phosphatidate (n-C12:0) transporter via facilitated diffusion (periplasm) | 2-dodecanoyl-sn-glycerol 3-phosphate [periplasm] => 2-dodecanoyl-sn-glycerol 3-phosphate [cytosol] | several | - | SFxv_3120 | -
2-Acyl-sn-glycero-3-phosphatidate (n-C14:0) transporter via facilitated diffusion (periplasm) | 2-tetradecanoyl-sn-glycerol 3-phosphate [periplasm] => 2-tetradecanoyl-sn-glycerol 3-phosphate [cytosol] | several | - | SFxv_3120 | -
2-Acyl-sn-glycero-3-phosphatidate (n-C14:1) transporter via facilitated diffusion (periplasm) | 2-tetradec-7-enoyl-sn-glycerol 3-phosphate [periplasm] => 2-tetradec-7-enoyl-sn-glycerol 3-phosphate [cytosol] | several | - | SFxv_3120 | -
2-Acyl-sn-glycero-3-phosphatidate (n-C16:0) transporter via facilitated diffusion (periplasm) | 2-hexadecanoyl-sn-glycerol 3-phosphate [periplasm] => 2-hexadecanoyl-sn-glycerol 3-phosphate [cytosol] | several | - | SFxv_3120 | -
2-Acyl-sn-glycero-3-phosphatidate (n-C16:1) transporter via facilitated diffusion (periplasm) | 2-hexadec-9-enoyl-sn-glycerol 3-phosphate [periplasm] => 2-hexadec-9-enoyl-sn-glycerol 3-phosphate [cytosol] | several | - | SFxv_3120 | -
2-Acyl-sn-glycero-3-phosphatidate (n-C18:0) transporter via facilitated diffusion (periplasm) | 2-octadecanoyl-sn-glycerol 3-phosphate [periplasm] => 2-octadecanoyl-sn-glycerol 3-phosphate [cytosol] | several | - | SFxv_3120 | -
2-Acyl-sn-glycero-3-phosphatidate (n-C18:1) transporter via facilitated diffusion (periplasm) | 2-octadec-11-enoyl-sn-glycerol 3-phosphate [periplasm] => 2-octadec-11-enoyl-sn-glycerol 3-phosphate [cytosol] | several | - | SFxv_3120 | -
2-Acyl-sn-glycero-3-phosphoethanolamine (n-C12:0) transporter via facilitated diffusion (periplasm) | 2-Acyl-sn-glycero-3-phosphoethanolamine (n-C12:0) [periplasm] => 2-Acyl-sn-glycero-3-phosphoethanolamine (n-C12:0) [cytosol] | several | - | SFxv_3120 | -
2-Acyl-sn-glycero-3-phosphoethanolamine (n-C14:0) transporter via facilitated diffusion (periplasm) | 2-Acyl-sn-glycero-3-phosphoethanolamine (n-C14:0) [periplasm] => 2-Acyl-sn-glycero-3-phosphoethanolamine (n-C14:0) [cytosol] | several | - | SFxv_3120 | -
2-Acyl-sn-glycero-3-phosphoethanolamine (n-C14:1) transporter via facilitated diffusion (periplasm) | 2-Acyl-sn-glycero-3-phosphoethanolamine (n-C14:1) [periplasm] => 2-Acyl-sn-glycero-3-phosphoethanolamine (n-C14:1) [cytosol] | several | - | SFxv_3120 | -
2-Acyl-sn-glycero-3-phosphoethanolamine (n-C16:0) transporter via facilitated diffusion (periplasm) | 2-Acyl-sn-glycero-3-phosphoethanolamine (n-C16:0) [periplasm] => 2-Acyl-sn-glycero-3-phosphoethanolamine (n-C16:0) [cytosol] | several | - | SFxv_3120 | -
2-Acyl-sn-glycero-3-phosphoethanolamine (n-C16:1) transporter via facilitated diffusion (periplasm) | 2-Acyl-sn-glycero-3-phosphoethanolamine (n-C16:1) [periplasm] => 2-Acyl-sn-glycero-3-phosphoethanolamine (n-C16:1) [cytosol] | several | - | SFxv_3120 | -
2-Acyl-sn-glycero-3-phosphoethanolamine (n-C18:0) transporter via facilitated diffusion (periplasm) | 2-Acyl-sn-glycero-3-phosphoethanolamine (n-C18:0) [periplasm] => 2-Acyl-sn-glycero-3-phosphoethanolamine (n-C18:0) [cytosol] | several | - | SFxv_3120 | -
2-Acyl-sn-glycero-3-phosphoethanolamine (n-C18:1) transporter via facilitated diffusion (periplasm) | 2-Acyl-sn-glycero-3-phosphoethanolamine (n-C18:1) [periplasm] => 2-Acyl-sn-glycero-3-phosphoethanolamine (n-C18:1) [cytosol] | several | - | SFxv_3120 | -
2-Acyl-sn-glycero-3-phosphoglycerol (n-C12:0) transporter via facilitated diffusion (periplasm) | 2-Acyl-sn-glycero-3-phosphoglycerol (n-C12:0) [periplasm] => 2-Acyl-sn-glycero-3-phosphoglycerol (n-C12:0) [cytosol] | several | - | SFxv_3120 | -
2-Acyl-sn-glycero-3-phosphoglycerol (n-C14:0) transporter via facilitated diffusion (periplasm) | 2-Acyl-sn-glycero-3-phosphoglycerol (n-C14:0) [periplasm] => 2-Acyl-sn-glycero-3-phosphoglycerol (n-C14:0) [cytosol] | several | - | SFxv_3120 | -
2-Acyl-sn-glycero-3-phosphoglycerol (n-C14:1) transporter via facilitated diffusion (periplasm) | 2-Acyl-sn-glycero-3-phosphoglycerol (n-C14:1) [periplasm] => 2-Acyl-sn-glycero-3-phosphoglycerol (n-C14:1) [cytosol] | several | - | SFxv_3120 | -
2-Acyl-sn-glycero-3-phosphoglycerol (n-C16:0) transporter via facilitated diffusion (periplasm) | 2-Acyl-sn-glycero-3-phosphoglycerol (n-C16:0) [periplasm] => 2-Acyl-sn-glycero-3-phosphoglycerol (n-C16:0) [cytosol] | several | - | SFxv_3120 | -
2-Acyl-sn-glycero-3-phosphoglycerol (n-C16:1) transporter via facilitated diffusion (periplasm) | 2-Acyl-sn-glycero-3-phosphoglycerol (n-C16:1) [periplasm] => 2-Acyl-sn-glycero-3-phosphoglycerol (n-C16:1) [cytosol] | several | - | SFxv_3120 | -
2-Acyl-sn-glycero-3-phosphoglycerol (n-C18:0) transporter via facilitated diffusion (periplasm) | 2-Acyl-sn-glycero-3-phosphoglycerol (n-C18:0) [periplasm] => 2-Acyl-sn-glycero-3-phosphoglycerol (n-C18:0) [cytosol] | several | - | SFxv_3120 | -
2-Acyl-sn-glycero-3-phosphoglycerol (n-C18:1) transporter via facilitated diffusion (periplasm) | 2-Acyl-sn-glycero-3-phosphoglycerol (n-C18:1) [periplasm] => 2-Acyl-sn-glycero-3-phosphoglycerol (n-C18:1) [cytosol] | several | - | SFxv_3120 | -
3-hydroxypropionate transport via proton symport (periplasm) | H+ [cytosol] + 3-Hydroxypropanoate [cytosol] => H+ [periplasm] + 3-Hydroxypropanoate [periplasm] | several | - | - | -
5-Methylthio-D-ribose transport via proton symport (periplasm) | H+ [cytosol] + 5-Methylthio-D-ribose [cytosol] => H+ [periplasm] + 5-Methylthio-D-ribose [periplasm] | several | - | - | -
Acetaldehyde reversible transport (periplasm) | Acetaldehyde [periplasm] <=> Acetaldehyde [cytosol] | several | - | none (spontaneous) | -
N-Acetyl-D-glucosamine transport via PEP:Pyr PTS  (periplasm) | N-Acetyl-D-glucosamine [periplasm] + Phosphoenolpyruvate [cytosol] => N-Acetyl-D-glucosamine 6-phosphate [cytosol] + Pyruvate [cytosol] | several | - | (SFxv_2721 and SFxv_1257 and SFxv_2719 and SFxv_2720) or (SFxv_0679 and SFxv_2719 and SFxv_2720) | -
Pyruvate reversible transport via proton symport (periplasm) | H+ [periplasm] + Pyruvate [periplasm] <=> H+ [cytosol] + Pyruvate [cytosol] | several | - | - | -
N-acetyl-D-mannosamine transport via PTS  (periplasm) | N-Acetyl-D-mannosamine [periplasm] + Phosphoenolpyruvate [cytosol] => Pyruvate [cytosol] + N-Acetyl-D-mannosamine 6-phosphate [cytosol] | several | - | SFxv_1598 and SFxv_1597 and SFxv_1596 and SFxv_2719 and SFxv_2720 | -
N-acetylmuramate transport via PEP:Pyr PTS (periplasm) | Phosphoenolpyruvate [cytosol] + N-Acetylmuramate [periplasm] => Pyruvate [cytosol] + N-acetylmuramate 6-phosphate [cytosol] | several | - | SFxv_2721 and SFxv_2734 and SFxv_2719 and SFxv_2720 | -
N-acetylneuraminate proton symport (periplasm) | N-Acetylneuraminate [periplasm] + H+ [periplasm] => N-Acetylneuraminate [cytosol] + H+ [cytosol] | several | - | SFxv_3572 | -
O-Acetyl-L-serine export via facilitated transport | O-Acetyl-L-serine [cytosol] => O-Acetyl-L-serine [periplasm] | several | - | SFxv_2897 or SFxv_1751 | -
Acetate reversible transport via proton symport (periplasm) | Acetate [periplasm] + H+ [periplasm] <=> Acetate [cytosol] + H+ [cytosol] | several | - | - | -
Na+/Acetate symport (periplasm) | Sodium [periplasm] + Acetate [periplasm] => Sodium [cytosol] + Acetate [cytosol] | several | - | SFxv_4504 | -
Adenine transport via proton symport (reversible) (periplasm) | Adenine [periplasm] + H+ [periplasm] <=> H+ [cytosol] + Adenine [cytosol] | several | - | SFxv_4022 or SFxv_4072 | -
Adenosine transport in via proton symport (periplasm) | H+ [periplasm] + Adenosine [periplasm] => H+ [cytosol] + Adenosine [cytosol] | several | - | SFxv_3242 or SFxv_2705 | -
Adenosylcobalamin transport via ABC system (periplasm) | H2O [cytosol] + Adenosylcobalamin [periplasm] + ATP [cytosol] => H+ [cytosol] + ADP [cytosol] + Phosphate [cytosol] + Adenosylcobalamin [cytosol] | several | - | SFxv_1703 and SFxv_1705 and SFxv_0158 | -
2-oxoglutarate reversible transport via symport (periplasm) | H+ [periplasm] + 2-Oxoglutarate [periplasm] <=> 2-Oxoglutarate [cytosol] + H+ [cytosol] | several | - | SFxv_2906 | -
D-alanyl-D-alanine (DalaDala) transport via ABC system (periplasm) | D-Alanyl-D-alanine [periplasm] + ATP [cytosol] + H2O [cytosol] => H+ [cytosol] + D-Alanyl-D-alanine [cytosol] + Phosphate [cytosol] + ADP [cytosol] | several | - | SFxv_3902 and SFxv_3900 and SFxv_3899 and SFxv_3898 and SFxv_3897 | -
L-alanine transport via ABC system (periplasm) | ATP [cytosol] + H2O [cytosol] + L-Alanine [periplasm] => H+ [cytosol] + ADP [cytosol] + Phosphate [cytosol] + L-Alanine [cytosol] | several | - | SFxv_3788 and SFxv_3789 and SFxv_3791 and SFxv_3794 and SFxv_3790 | -
ALAt2rpp | H+ [periplasm] + L-Alanine [periplasm] <=> H+ [cytosol] + L-Alanine [cytosol] | several | - | - | -
L-alanine transport in via proton symport (periplasm) | L-Alanine [periplasm] + H+ [periplasm] => L-Alanine [cytosol] + H+ [cytosol] | several | - | SFxv_4667 | -
Aerobactin transport via ABC system (periplasm) | ATP [cytosol] + Aerobactin [periplasm] + H2O [cytosol] => H+ [cytosol] + ADP [cytosol] + Aerobactin [cytosol] + Phosphate [cytosol] | several | - | SFxv_0153 and SFxv_0151 and SFxv_0152 | -
Arbutin transport via PEP:Pyr PTS (periplasm) | Arbutin [periplasm] + Phosphoenolpyruvate [cytosol] => Pyruvate [cytosol] + Arbutin 6-phosphate [cytosol] | several | - | SFxv_4068 and SFxv_2719 and SFxv_2720 | -
L-ascorbate transport via PEP:Pyr PTS (periplasm) | L-Ascorbate [periplasm] + Phosphoenolpyruvate [cytosol] => L-ascorbate-6-phosphate [cytosol] + Pyruvate [cytosol] | several | - | SFxv_2719 and SFxv_2720 and SFxv_4741 and SFxv_4740 and SFxv_4739 | -
L-asparagine transport via ABC system (periplasm) | H2O [cytosol] + L-Asparagine [periplasm] + ATP [cytosol] => H+ [cytosol] + L-Asparagine [cytosol] + ADP [cytosol] + Phosphate [cytosol] | several | - | - | -
Arsenite efflux via ATP hydrolysis (periplasm) | ATP [cytosol] + H2O [cytosol] + arsenite [cytosol] => H+ [cytosol] + ADP [cytosol] + Phosphate [cytosol] + arsenite [periplasm] | several | 3.6.3.16 | SFxv_3853 | -
L-aspartate transport via ABC system (periplasm) | H2O [cytosol] + L-Aspartate [periplasm] + ATP [cytosol] => H+ [cytosol] + L-Aspartate [cytosol] + ADP [cytosol] + Phosphate [cytosol] | several | 3.6.3.21 | SFxv_0693 and SFxv_0694 and SFxv_0695 and SFxv_0696 | -
ASPt2rpp | H+ [periplasm] + L-Aspartate [periplasm] <=> H+ [cytosol] + L-Aspartate [cytosol] | several | - | - | -
Aspartate transport via proton symport (2 H) (periplasm) | L-Aspartate [periplasm] + 2 H+ [periplasm] => L-Aspartate [cytosol] + 2 H+ [cytosol] | several | - | SFxv_3881 | -
L-asparate transport via proton symport (3 H) (periplasm) | 3 H+ [periplasm] + L-Aspartate [periplasm] => 3 H+ [cytosol] + L-Aspartate [cytosol] | several | - | SFxv_4681 or SFxv_4474 | -
L-aspartate transport in via proton symport (periplasm) | H+ [periplasm] + L-Aspartate [periplasm] => H+ [cytosol] + L-Aspartate [cytosol] | several | - | SFxv_4514 | -
Beta-alanine transport in via proton symport (periplasm) | beta-Alanine [periplasm] + H+ [periplasm] => H+ [cytosol] + beta-Alanine [cytosol] | several | - | SFxv_4667 | -
Biotin transport via proton symport (periplasm) | H+ [periplasm] + Biotin [periplasm] => Biotin [cytosol] + H+ [cytosol] | several | - | - | -
Butanesulfonate transport via ABC system (periplasm) | ATP [cytosol] + H2O [cytosol] + butanesulfonate [periplasm] => H+ [cytosol] + ADP [cytosol] + Phosphate [cytosol] + butanesulfonate [cytosol] | several | - | SFxv_0267 and SFxv_0266 and SFxv_0265 | -
Cobinamide transport via ABC system (uptake, periplasm) | H2O [cytosol] + ATP [cytosol] + Cobinamide [periplasm] => H+ [cytosol] + ADP [cytosol] + Cobinamide [cytosol] + Phosphate [cytosol] | several | 3.6.3.33 | SFxv_1703 and SFxv_1705 and SFxv_0158 | -
Cob(1)alamin transport via ABC system (periplasm) | H2O [cytosol] + ATP [cytosol] + Cob(I)alamin [periplasm] => H+ [cytosol] + Cob(I)alamin [cytosol] + ADP [cytosol] + Phosphate [cytosol] | several | 3.6.3.33 | SFxv_1703 and SFxv_1705 and SFxv_0158 | -
L-Cysteinylglycine (Cys-Gly) transport via ABC system (periplasm) | Cys-Gly [periplasm] + H2O [cytosol] + ATP [cytosol] => H+ [cytosol] + Phosphate [cytosol] + Cys-Gly [cytosol] + ADP [cytosol] | several | - | SFxv_3902 and SFxv_3900 and SFxv_3899 and SFxv_3898 and SFxv_3897 | -
Choline transport via ABC system (periplasm) | Choline [periplasm] + H2O [cytosol] + ATP [cytosol] => H+ [cytosol] + ADP [cytosol] + Phosphate [cytosol] + Choline [cytosol] | several | - | SFxv_2444 and SFxv_2445 and SFxv_2446 and SFxv_2447 | -
Chitobiose transport via PEP:Pyr PTS (periplasm) | N,N'-diacetylchitobiose [periplasm] + Phosphoenolpyruvate [cytosol] => Pyruvate [cytosol] + diacetylchitobiose-6-phosphate [cytosol] | several | - | SFxv_2720 | -
Citrate transport out via proton antiport (periplasm) | Citrate [cytosol] + H+ [periplasm] => H+ [cytosol] + Citrate [periplasm] | several | - | - | -
CO2 transporter via diffusion (periplasm) | CO2 [periplasm] <=> CO2 [cytosol] | several | - | none (spontaneous) | -
Coprogen transport via ABC system (periplasm) | ATP [cytosol] + H2O [cytosol] + coprogen [periplasm] => H+ [cytosol] + Phosphate [cytosol] + ADP [cytosol] + coprogen [cytosol] | several | - | SFxv_0153 and SFxv_0151 and SFxv_0152 | -
L-carnitine transport via ABC system (periplasm) | ATP [cytosol] + L-Carnitine [periplasm] + H2O [cytosol] => L-Carnitine [cytosol] + H+ [cytosol] + ADP [cytosol] + Phosphate [cytosol] | several | - | SFxv_2967 and SFxv_2968 and SFxv_2969 | -
L-carnitine outward transport (H+ antiport) | H+ [periplasm] + L-Carnitine [periplasm] <=> H+ [cytosol] + L-Carnitine [cytosol] | several | - | SFxv_4486 | -
Carnitine/butyrobetaine antiporter (periplasm) | L-Carnitine [periplasm] + gamma-butyrobetaine [cytosol] => L-Carnitine [cytosol] + gamma-butyrobetaine [periplasm] | several | - | SFxv_0038 | -
Crotonobetaine transport via ABC system (periplasm) | crotonobetaine [periplasm] + H2O [cytosol] + ATP [cytosol] => H+ [cytosol] + ADP [cytosol] + crotonobetaine [cytosol] + Phosphate [cytosol] | several | - | SFxv_2967 and SFxv_2968 and SFxv_2969 | -
Cronobetaine outward transport (H+ antiport) | H+ [periplasm] + crotonobetaine [periplasm] <=> H+ [cytosol] + crotonobetaine [cytosol] | several | - | SFxv_4486 | -
D-cysteine uptake via ABC system (periplasm) | D-Cysteine [periplasm] + H2O [cytosol] + ATP [cytosol] => H+ [cytosol] + D-Cysteine [cytosol] + Phosphate [cytosol] + ADP [cytosol] | several | - | - | -
Cytidine transport in via proton symport (periplasm) | Cytidine [periplasm] + H+ [periplasm] => H+ [cytosol] + Cytidine [cytosol] | several | - | SFxv_2705 or SFxv_3242 | -
D-LACt2pp | D-Lactate [periplasm] + H+ [periplasm] <=> D-Lactate [cytosol] + H+ [cytosol] | several | - | SFxv_3970 or SFxv_3308 | -
Deoxyadenosine transport in via proton symport (periplasm) | Deoxyadenosine [periplasm] + H+ [periplasm] => H+ [cytosol] + Deoxyadenosine [cytosol] | several | - | SFxv_3242 or SFxv_2705 | -
D-alanine transport in via proton symport (periplasm) | H+ [periplasm] + D-Alanine [periplasm] => H+ [cytosol] + D-Alanine [cytosol] | several | - | SFxv_4667 | -
M-diaminopimelic acid ABC transport (periplasm) | H2O [cytosol] + ATP [cytosol] + meso-2,6-Diaminoheptanedioate [periplasm] => H+ [cytosol] + Phosphate [cytosol] + meso-2,6-Diaminoheptanedioate [cytosol] + ADP [cytosol] | several | - | - | -
Deoxycytidine transport in via proton symport (periplasm) | Deoxycytidine [periplasm] + H+ [periplasm] => H+ [cytosol] + Deoxycytidine [cytosol] | several | - | SFxv_2705 or SFxv_3242 | -
Deoxyguanosine transport in via proton symport (periplasm) | H+ [periplasm] + Deoxyguanosine [periplasm] => Deoxyguanosine [cytosol] + H+ [cytosol] | several | - | SFxv_3242 | -
Dihydroxyacetone transport via facilitated diffusion (periplasm) | Dihydroxyacetone [periplasm] <=> Dihydroxyacetone [cytosol] | several | - | - | -
Deoxyinosine transport in via proton symport (periplasm) | H+ [periplasm] + Deoxyinosine [periplasm] => H+ [cytosol] + Deoxyinosine [cytosol] | several | - | SFxv_3242 | -
Dimethyl sulfoxide transport via diffusion (periplasm) | Dimethyl sulfoxide [periplasm] <=> Dimethyl sulfoxide [cytosol] | several | - | none (spontaneous) | -
D-serine transport in via proton symport (periplasm) | H+ [periplasm] + D-Serine [periplasm] => H+ [cytosol] + D-Serine [cytosol] | several | - | SFxv_4667 | -
Deoxyuridine transport in via proton symport (periplasm) | H+ [periplasm] + Deoxyuridine [periplasm] => Deoxyuridine [cytosol] + H+ [cytosol] | several | - | SFxv_3242 or SFxv_2705 | -
Ethanolamine transport in via proton symport | Ethanolamine [periplasm] + H+ [periplasm] => H+ [cytosol] + Ethanolamine [cytosol] | several | - | - | -
Ethanol reversible transport via diffusion (periplasm) | Ethanol [periplasm] <=> Ethanol [cytosol] | several | - | none (spontaneous) | -
Fructose-6-phosphate transport via phosphate antiport (periplasm) | D-Fructose 6-phosphate [periplasm] + 2 Phosphate [cytosol] => D-Fructose 6-phosphate [cytosol] + 2 Phosphate [periplasm] | several | - | SFxv_4127 | -
Formaldehyde transport via diffusion (periplasm) | Formaldehyde [periplasm] <=> Formaldehyde [cytosol] | several | - | none (spontaneous) | -
Enterochelin transport (secretion) | Enterochelin [cytosol] + H+ [periplasm] => Enterochelin [periplasm] + H+ [cytosol] | several | - | SFxv_0558 | -
D-fructuronate transport via proton symport, reversible (periplasm) | D-Fructuronate [periplasm] + H+ [periplasm] <=> D-Fructuronate [cytosol] + H+ [cytosol] | several | - | SFxv_4582 | -
Fructose transport via PEP:Pyr PTS (f6p generating) (periplasm) | Phosphoenolpyruvate [cytosol] + D-Fructose [periplasm] => Pyruvate [cytosol] + D-Fructose 6-phosphate [cytosol] | several | - | SFxv_1598 and SFxv_1597 and SFxv_1596 and SFxv_2719 and SFxv_2720 | -
D-fructose transport via PEP:Pyr PTS (periplasm) | D-Fructose [periplasm] + Phosphoenolpyruvate [cytosol] => D-Fructose 1-phosphate [cytosol] + Pyruvate [cytosol] | several | - | SFxv_2485 and SFxv_2487 and SFxv_2719 and SFxv_2720 | -
L-fucose transport via proton symport (periplasm) | L-Fucose [periplasm] + H+ [periplasm] <=> H+ [cytosol] + L-Fucose [cytosol] | several | - | SFxv_3088 | -
Fumarate transport via proton symport (2 H) (periplasm) | 2 H+ [periplasm] + Fumarate [periplasm] => 2 H+ [cytosol] + Fumarate [cytosol] | several | - | SFxv_3881 | -
Fumarate transport via proton symport (3 H) (periplasm) | 3 H+ [periplasm] + Fumarate [periplasm] => Fumarate [cytosol] + 3 H+ [cytosol] | several | - | SFxv_4681 or SFxv_4474 or SFxv_0726 | -
Sn-glycerol-3-phosphocholine transport via ABC system (periplasm) | H2O [cytosol] + ATP [cytosol] + sn-Glycero-3-phosphocholine [periplasm] => sn-Glycero-3-phosphocholine [cytosol] + H+ [cytosol] + Phosphate [cytosol] + ADP [cytosol] | several | - | SFxv_3786 and SFxv_3787 and SFxv_3784 and SFxv_3785 | -
Sn-glycerol-3-phosphoethanolamine transport via ABC system (periplasm) | sn-Glycero-3-phosphoethanolamine [periplasm] + H2O [cytosol] + ATP [cytosol] => H+ [cytosol] + ADP [cytosol] + sn-Glycero-3-phosphoethanolamine [cytosol] + Phosphate [cytosol] | several | - | SFxv_3786 and SFxv_3787 and SFxv_3784 and SFxv_3785 | -
Sn-glycerol-3-phosphoglycerol transport via ABC system (periplasm) | ATP [cytosol] + H2O [cytosol] + Glycerophosphoglycerol [periplasm] => H+ [cytosol] + Phosphate [cytosol] + Glycerophosphoglycerol [cytosol] + ADP [cytosol] | several | - | SFxv_3786 and SFxv_3787 and SFxv_3784 and SFxv_3785 | -
Sn-glycerol-3-phosphoethanolamine transport via ABC system (periplasm) | ATP [cytosol] + sn-Glycero-3-phospho-1-inositol [periplasm] + H2O [cytosol] => H+ [cytosol] + sn-Glycero-3-phospho-1-inositol [cytosol] + Phosphate [cytosol] + ADP [cytosol] | several | - | SFxv_3786 and SFxv_3787 and SFxv_3784 and SFxv_3785 | -
Sn-glycerol-3-phosphoserine transport via ABC system (periplasm) | Glycerophosphoserine [periplasm] + H2O [cytosol] + ATP [cytosol] => H+ [cytosol] + Glycerophosphoserine [cytosol] + ADP [cytosol] + Phosphate [cytosol] | several | - | SFxv_3786 and SFxv_3787 and SFxv_3784 and SFxv_3785 | -
Glucose-6-phosphate transport via phosphate antiport (periplasm) | D-Glucose 6-phosphate [periplasm] + 2 Phosphate [cytosol] => 2 Phosphate [periplasm] + D-Glucose 6-phosphate [cytosol] | several | - | SFxv_4127 | -
L-galactonate transport via proton symport (periplasm) | H+ [periplasm] + L-Galactonate [periplasm] => L-Galactonate [cytosol] + H+ [cytosol] | several | - | SFxv_4781 | -
D-galactonate transport via proton symport (periplasm) | H+ [periplasm] + D-Galactonate [periplasm] => D-Galactonate [cytosol] + H+ [cytosol] | several | - | SFxv_4101 | -
D-galactarte transport via proton symport, reversible (periplasm) | H+ [periplasm] + D-Galactarate [periplasm] <=> D-Galactarate [cytosol] + H+ [cytosol] | several | - | SFxv_3074 or SFxv_3474 | -
Galactitol transport via PEP:Pyr PTS (periplasm) | Phosphoenolpyruvate [cytosol] + Galactitol [periplasm] => Galactitol 1-phosphate [cytosol] + Pyruvate [cytosol] | several | - | SFxv_2385 and SFxv_2384 and SFxv_2383 and SFxv_2719 and SFxv_2720 | -
D-galacturonate transport via proton symport, reversible (periplasm) | D-Galacturonate [periplasm] + H+ [periplasm] <=> H+ [cytosol] + D-Galacturonate [cytosol] | several | - | SFxv_3440 | -
D-galactose transport via ABC system (periplasm) | D-Galactose [periplasm] + H2O [cytosol] + ATP [cytosol] => H+ [cytosol] + D-Galactose [cytosol] + Phosphate [cytosol] + ADP [cytosol] | several | 3.6.3.17 | SFxv_2466 and SFxv_2467 and SFxv_2465 | -
D-galactose transport in via proton symport (periplasm) | D-Galactose [periplasm] + H+ [periplasm] => D-Galactose [cytosol] + H+ [cytosol] | several | - | SFxv_3215 | -
D-Glucosamine 6-phosphate transport via phosphate antiport (periplasm) | D-Glucosamine 6-phosphate [periplasm] + 2 Phosphate [cytosol] => D-Glucosamine 6-phosphate [cytosol] + 2 Phosphate [periplasm] | several | - | SFxv_4127 | -
D-glucosamine transport via PEP:Pyr PTS (periplasm) | Phosphoenolpyruvate [cytosol] + D-Glucosamine [periplasm] => D-Glucosamine 6-phosphate [cytosol] + Pyruvate [cytosol] | several | - | SFxv_1598 and SFxv_1597 and SFxv_1596 and SFxv_2719 and SFxv_2720 | -
D-gluconate transport via proton symport, reversible (periplasm) | D-Gluconate [periplasm] + H+ [periplasm] <=> D-Gluconate [cytosol] + H+ [cytosol] | several | - | SFxv_4582 or SFxv_3775 or SFxv_3754 | -
D-glucarate transport via proton symport, reversible (periplasm) | D-Glucarate [periplasm] + H+ [periplasm] <=> H+ [cytosol] + D-Glucarate [cytosol] | several | - | SFxv_3474 or SFxv_3074 | -
D-glucuronate transport via proton symport, reversible (periplasm) | H+ [periplasm] + D-Glucuronate [periplasm] <=> D-Glucuronate [cytosol] + H+ [cytosol] | several | - | SFxv_3440 | -
D-glucose transport via ABC system (periplasm) | D-Glucose [periplasm] + H2O [cytosol] + ATP [cytosol] => H+ [cytosol] + ADP [cytosol] + D-Glucose [cytosol] + Phosphate [cytosol] | several | 3.6.3.17 | SFxv_2466 and SFxv_2467 and SFxv_2465 | -
D-glucose transport via PEP:Pyr PTS (periplasm) | Phosphoenolpyruvate [cytosol] + D-Glucose [periplasm] => Pyruvate [cytosol] + D-Glucose 6-phosphate [cytosol] | several | - | (SFxv_2721 and SFxv_1847 and SFxv_2719 and SFxv_2720) or (SFxv_2721 and SFxv_1257 and SFxv_2719 and SFxv_2720) or (SFxv_1598 and SFxv_1597 and SFxv_1596 and SFxv_2719 and SFxv_2720) | -
D-glucose transport in via proton symport (periplasm) | H+ [periplasm] + D-Glucose [periplasm] => D-Glucose [cytosol] + H+ [cytosol] | several | - | SFxv_3215 | -
L-glutamine transport via ABC system (periplasm) | H2O [cytosol] + L-Glutamine [periplasm] + ATP [cytosol] => H+ [cytosol] + ADP [cytosol] + Phosphate [cytosol] + L-Glutamine [cytosol] | several | 3.6.3.21 | SFxv_0830 and SFxv_0829 and SFxv_0828 | -
L-glutamate transport via ABC system (periplasm) | ATP [cytosol] + H2O [cytosol] + L-Glutamate [periplasm] => H+ [cytosol] + L-Glutamate [cytosol] + Phosphate [cytosol] + ADP [cytosol] | several | 3.6.3.21 | SFxv_0693 and SFxv_0694 and SFxv_0695 and SFxv_0696 | -
4-aminobutyrate/glutamate antiport (periplasm) | 4-Aminobutanoate [cytosol] + L-Glutamate [periplasm] <=> 4-Aminobutanoate [periplasm] + L-Glutamate [cytosol] | several | - | SFxv_1943 | -
4-aminobutyrate transport in via proton symport (periplasm) | 4-Aminobutanoate [periplasm] + H+ [periplasm] => H+ [cytosol] + 4-Aminobutanoate [cytosol] | several | - | SFxv_2949 | -
L-glutamate transport via proton symport, reversible (periplasm) | H+ [periplasm] + L-Glutamate [periplasm] <=> H+ [cytosol] + L-Glutamate [cytosol] | several | - | SFxv_4514 | -
Na+/glutamate symport (periplasm) | L-Glutamate [periplasm] + Sodium [periplasm] => Sodium [cytosol] + L-Glutamate [cytosol] | several | - | SFxv_4021 | -
Glyceraldehyde facilitated diffusion (periplasm) | D-Glyceraldehyde [periplasm] <=> D-Glyceraldehyde [cytosol] | several | - | SFxv_4366 | -
Glycine betaine transport via ABC system (periplasm) | ATP [cytosol] + Glycine betaine [periplasm] + H2O [cytosol] => H+ [cytosol] + Phosphate [cytosol] + Glycine betaine [cytosol] + ADP [cytosol] | several | - | SFxv_2444 and SFxv_2445 and SFxv_2446 and SFxv_2447 | -
Glycine betaine transport via proton symport (periplasm) | H+ [periplasm] + Glycine betaine [periplasm] => H+ [cytosol] + Glycine betaine [cytosol] | several | - | SFxv_4486 | -
Sn-Glycerol 2-phosphate transport via ABC system (periplasm) | Glycerol 2-phosphate [periplasm] + H2O [cytosol] + ATP [cytosol] => ADP [cytosol] + H+ [cytosol] + Phosphate [cytosol] + Glycerol 2-phosphate [cytosol] | several | - | SFxv_3786 and SFxv_3787 and SFxv_3784 and SFxv_3785 | -
Sn-Glycerol 3-phosphate transport via ABC system (periplasm) | Glycerol 3-phosphate [periplasm] + H2O [cytosol] + ATP [cytosol] => H+ [cytosol] + Glycerol 3-phosphate [cytosol] + Phosphate [cytosol] + ADP [cytosol] | several | 3.6.3.20 | SFxv_3786 and SFxv_3787 and SFxv_3784 and SFxv_3785 | -
Glycerol-3-phosphate : phosphate antiporter (periplasm) | Glycerol 3-phosphate [periplasm] + Phosphate [cytosol] => Glycerol 3-phosphate [cytosol] + Phosphate [periplasm] | several | - | SFxv_2563 | -
D-glycerate transport via proton symport, reversible (periplasm) | H+ [periplasm] + (R)-Glycerate [periplasm] <=> H+ [cytosol] + (R)-Glycerate [cytosol] | several | - | SFxv_3074 or SFxv_3474 | -
Glycolate transport via proton symport, reversible (periplasm) | H+ [periplasm] + Glycolate [periplasm] <=> H+ [cytosol] + Glycolate [cytosol] | several | - | SFxv_3970 or SFxv_3308 | -
Glycolate transport via sodium symport (periplasm) | Glycolate [periplasm] + Sodium [periplasm] => Sodium [cytosol] + Glycolate [cytosol] | several | - | SFxv_4504 | -
Glycerol transport via channel (periplasm) | Glycerol [cytosol] <=> Glycerol [periplasm] | several | - | SFxv_4366 (can also be spontaneous) | -
Glycine transport in via proton symport (periplasm) | Glycine [periplasm] + H+ [periplasm] => Glycine [cytosol] + H+ [cytosol] | several | - | SFxv_4667 | -
GLYt2rpp | H+ [periplasm] + Glycine [periplasm] <=> H+ [cytosol] + Glycine [cytosol] | several | - | - | -
Guanosine transport in via proton symport (periplasm) | H+ [periplasm] + Guanosine [periplasm] => H+ [cytosol] + Guanosine [cytosol] | several | - | SFxv_3242 | -
Guanine transport in via proton symport (periplasm) | H+ [periplasm] + Guanine [periplasm] => Guanine [cytosol] + H+ [cytosol] | several | - | SFxv_4022 | -
Guanine transport via diffusion (periplasm) | Guanine [periplasm] <=> Guanine [cytosol] | several | - | - | -
H2O transport via diffusion (periplasm) | H2O [periplasm] <=> H2O [cytosol] | several | - | SFxv_0903 (can also be spontaneous) | -
H2s transport (periplasm) | Hydrogen sulfide [cytosol] => Hydrogen sulfide [periplasm] | several | - | none (spontaneous) | -
Hydrogen transport diffusion (periplasm) | H2 [periplasm] <=> H2 [cytosol] | several | - | none (spontaneous) | -
L-histidine transport via ABC system (periplasm) | ATP [cytosol] + H2O [cytosol] + L-Histidine [periplasm] => L-Histidine [cytosol] + H+ [cytosol] + Phosphate [cytosol] + ADP [cytosol] | several | 3.6.3.21 | SFxv_2630 and SFxv_2628 and SFxv_2627 and SFxv_2629 | -
L-histidine reversible transport via proton symport (periplasm) | L-Histidine [periplasm] + H+ [periplasm] <=> L-Histidine [cytosol] + H+ [cytosol] | several | - | SFxv_0115 | -
L-homoserineserine efflux via proton symport | L-Homoserine [cytosol] + H+ [periplasm] => L-Homoserine [periplasm] + H+ [cytosol] | several | - | SFxv_0832 or SFxv_4253 | -
Hypoxanthine transport (periplasm) | Hypoxanthine [periplasm] <=> Hypoxanthine [cytosol] | several | - | - | -
L-isoleucine transport via ABC system (periplasm) | H2O [cytosol] + ATP [cytosol] + L-Isoleucine [periplasm] => H+ [cytosol] + ADP [cytosol] + Phosphate [cytosol] + L-Isoleucine [cytosol] | several | - | SFxv_3788 and SFxv_3789 and SFxv_3791 and SFxv_3794 and SFxv_3790 | -
L-isoleucine reversible transport via proton symport (periplasm) | L-Isoleucine [periplasm] + H+ [periplasm] <=> L-Isoleucine [cytosol] + H+ [cytosol] | several | - | SFxv_0378 | -
Indole transport via proton symport, reversible (periplasm) | Indole [periplasm] + H+ [periplasm] <=> H+ [cytosol] + Indole [cytosol] | several | - | SFxv_3514 | -
Na+/myo-inositol symporter (periplasm) | Sodium [periplasm] + myo-Inositol [periplasm] => Sodium [cytosol] + myo-Inositol [cytosol] | several | - | SFxv_4113 | -

Subsystem: Transport, Inner Membrane